RNA polymerase - Salmonella enterica subsp. enterica serovar Typhi Ty2
KEGG pathway stt03020
Organism: Salmonella enterica subsp. enterica serovar Typhi Ty2 (Prokaryotes > Bacteria > Enterobacteria > Salmonella)
Derived from the reference map by orthology, which does not show that the pathway is active here.
Class: Genetic Information Processing > Transcription

[Genes]
rpoB (t3474): DNA-directed RNA polymerase, beta-subunit [K03043; EC 2.7.7.6]
rpoC (t3473): DNA-directed RNA polymerase, beta'-subunit [K03046; EC 2.7.7.6]
rpoA (t4090): DNA-directed RNA polymerase alpha chain [K03040; EC 2.7.7.6]
rpoZ (t3777): DNA-directed RNA polymerase omega chain [K03060; EC 2.7.7.6]
